Cardiolipin Biosynthesis CL(12:0/15:0/18:1(11Z)/25:1(9Z)) (SMP0006101, PW006899)

Organism: Saccharomyces cerevisiae
Category: Metabolite Pathway / Metabolic

Summary
The biosynthesis of cardiolipin (CL) begins in the endoplasmic reticulum. Glycerone phosphate interacts with an NADPH resulting in the release of NADP and glycerol 3-phosphate. Glycerol 3-phosphate reacts with glycerol-3-phosphate O-acyltransferase resulting in the release of 1-acyl-sn-glycerol 3-phosphate (lysophosphatidic acid or LysoPA). The resulting compound reacts with an acyl-CoA via lysophosphatidate acyltransferase, resulting in the release of a phosphatidic acid (PA or 1,2-diacyl-sn-glycerol 3-phosphate). Phosphatidic acid is transported to the mitochondrial outer membrane. Once in, it gets transported into the mitochondrial inner membrane. The phosphatidic acid reacts with cytidine triphosphate through a phosphatidate cytidyltransferase resulting in the release of a CDP-diacylglycerol (CDP-DG). The resulting compound reacts with a glycerol 3-phosphate through a CDP-diacylglycerol-glycerol-3-phosphate 3-phosphatidyltransferase resulting in the release of cytidine monophosphate and phosphatidylglycerophosphate (PGP). PGP reacts with phosphatidylglycerophosphatase GEP4 resulting in the release of phosphatidylglycerol (PG). PG reacts with a CDP-DG through a cardiolipin synthase resulting in the release of CL and cytidine monophosphate. Cardiolipin remodelling begins with the removal of an acyl chain to form 1-monolysocardiolipin (1-MLCL) via the lipase Cld1p. This is followed by the enzyme Taz1p transferring an acyl chain from a phospholipid (e.g. phosphatidylcholine) to reform cardiolipin.

Proteins
Glycerol-3-phosphate O-acyltransferase 2 (GPT2, P36148); Glycerol-3-phosphate O-acyltransferase 1 (SCT1, P32784); acyl-CoA:lyso-phospholipid acyltransferase (ALE1, Q08548); Probable 1-acyl-sn-glycerol-3-phosphate acyltransferase (SLC1, P33333); Lipase 4 (TGL4, P36165); Lysophosphatidic acid:oleoyl-CoA acyltransferase 1 (LOA1, Q06508); Lipase 5 (TGL5, Q12043); CDP-diacylglycerol--glycerol-3-phosphate 3-phosphatidyltransferase (PGS1, P25578); Phosphatidate cytidylyltransferase, mitochondrial (TAM41, P53230); Phosphatidylglycerophosphatase GEP4, mitochondrial (GEP4, P38812); Protein UPS1, mitochondrial (UPS1, Q05776); Mitochondrial distribution and morphology protein 34 (MDM34, P53083); Phosphatidate cytidylyltransferase (CDS1, P38221); Mitochondrial distribution and morphology protein 35 (MDM35, O60200); Maintenance of mitochondrial morphology protein 1 (MMM1, P41800); Mitochondrial distribution and morphology protein 10 (MDM10, P18409); Mitochondrial distribution and morphology protein 12 (MDM12, Q92328); Cardiolipin synthase (CMP-forming) (CRD1, Q07560); lipase Cldp1 (CENPK1137D_3078, N1P9W4); transacylase Taz1p (CENPK1137D_1833, N1NWI7)

Metabolites
(2E)-Hexadecenoyl-CoA; 1-MLCL(0:0/16:0/16:0/16:0); 1-palmitoylglycerol 3-phosphate; 2-MLCL(16:0/16:0/16:0/0:0); CDP-DG(12:0/15:0); CDP-DG(18:1(11Z)/25:1(9Z)); CL(12:0/15:0/18:1(11Z)/25:1(9Z)); Coenzyme A; Cytidine monophosphate; Cytidine triphosphate; Glycerol 3-phosphate; Glycerone phosphate; Hydrogen Ion; NADP; NADPH; PA(12:0/15:0); PG(16:0/16:0); PGP(16:0/16:0); Palmityl-CoA; Phosphate; Pyrophosphate; Water

Steps
1. Hydrogen Ion + Glycerone phosphate + NADPH => NADP + Glycerol 3-phosphate
2. (2E)-Hexadecenoyl-CoA + Glycerol 3-phosphate => Coenzyme A + 1-palmitoylglycerol 3-phosphate; catalyst: Glycerol-3-phosphate O-acyltransferase (GPT2, SCT1)
3. Palmityl-CoA + 1-palmitoylglycerol 3-phosphate => Coenzyme A + PA(12:0/15:0); catalyst: oleoyl-CoA: lysophosphatidate acyltransferase (LOA1, ALE1, TGL4, SLC1, TGL5)
4. Transport: PA(12:0/15:0) [Mitochondrial Outer Membrane] => PA(12:0/15:0) [Inner Membrane]; transporter: Ups1/Mdm35p heterodimer (UPS1, MDM35)
5. Transport: PA(12:0/15:0) [Endoplasmic Reticulum] => PA(12:0/15:0) [Mitochondrial Outer Membrane]; transporter: ERMES COMPLEX (MMM1, MDM12, MDM10, MDM34)
6. Cytidine triphosphate + Hydrogen Ion + PA(12:0/15:0) => CDP-DG(12:0/15:0) + Pyrophosphate; catalyst: Phosphatidate cytidylyltransferase (CDS1, TAM41); EC 2.7.7.41
7. CDP-DG(12:0/15:0) + Glycerol 3-phosphate => Cytidine monophosphate + PGP(16:0/16:0) + Hydrogen Ion; catalyst: CDP-diacylglycerol--glycerol-3-phosphate 3-phosphatidyltransferase (PGS1); EC 2.7.8.5
8. Water + PGP(16:0/16:0) => PG(16:0/16:0) + Phosphate; catalyst: Phosphatidylglycerophosphatase GEP4, mitochondrial (GEP4); EC 3.1.3.27
9. PG(16:0/16:0) + CDP-DG(18:1(11Z)/25:1(9Z)) => Cytidine monophosphate + CL(12:0/15:0/18:1(11Z)/25:1(9Z)) + Hydrogen Ion; catalyst: Cardiolipin synthase (CMP-forming) (CRD1); EC 2.7.8.41
10. CL(12:0/15:0/18:1(11Z)/25:1(9Z)) => CL(12:0/15:0/18:1(11Z)/25:1(9Z)) (the change is not specified)
11. CL(12:0/15:0/18:1(11Z)/25:1(9Z)) => 1-MLCL(0:0/16:0/16:0/16:0); catalyst: lipase Cldp1 (CENPK1137D_3078)
12. 1-MLCL(0:0/16:0/16:0/16:0) => 2-MLCL(16:0/16:0/16:0/0:0)
13. 2-MLCL(16:0/16:0/16:0/0:0) => 2-MLCL(16:0/16:0/16:0/0:0) (the change is not specified)
14. 2-MLCL(16:0/16:0/16:0/0:0) => CL(12:0/15:0/18:1(11Z)/25:1(9Z)); catalyst: transacylase Taz1p (CENPK1137D_1833)

References
PMID 8196651, PMID 7961476, PMID 15210723, PMID 7476212, PMID 8789261, PMID 9169874, PMID 11544256, PMID 8196765, PMID 24374639, PMID 7608137, PMID 1332308, PMID 8972579, PMID 8203164